One subsystem of AGORA2 Staphylococcus aureus M1257, a genome-scale metabolic model of Staphylococcus aureus M1257, version 2.01: 3 reactions and 1 gene.

- 4-Hydroxymethylsalicylate + 2 H+ + NADH + O2 -> 4-Hydroxymethylcatechol + CO2 + H2O + NAD+ in the cytosol. salicylate,NADH:oxygen oxidoreductase (EC 1.14.13.1), encoded by U7I_RS15010.
- 2 H+ + m-Cresotic acid + NADH + O2 -> 4-Methylcatechol + CO2 + H2O + NAD+ in the cytosol. salicylate,NADH:oxygen oxidoreductase (EC 1.14.13.1), encoded by U7I_RS15010.
- 3-Methylsalicylate + 2 H+ + NADH + O2 -> 3-Methylcatechol + CO2 + H2O + NAD+ in the cytosol. salicylate,NADH:oxygen oxidoreductase (EC 1.14.13.1), encoded by U7I_RS15010.

Subsystem: Naphthalene degradation